A KEGG organism pathway
Organism: Mannheimia haemolytica D174 (Prokaryotes > Bacteria > other Gammaproteobacteria > Mannheimia)
Derived from the reference map by orthology, which does not show that the pathway is active here.

[Genes]
J451_06325: amino acid ABC transporter substrate-binding protein [K02424]
J451_10285: RNA polymerase sigma factor RpoD [K03086]

This pathway is Flagellar assembly - Mannheimia haemolytica D174.
KEGG pathway mhao02040
Class: Cellular Processes > Cell motility
